Transport, periplasmatic in Klebsiella pneumoniae subsp rhinoscleris ATCC 13884 (part 2 of 2)
Subsystem of AGORA2 Klebsiella pneumoniae subsp rhinoscleris ATCC 13884, a genome-scale metabolic model of Klebsiella pneumoniae subsp rhinoscleris ATCC 13884, version 2.01. It holds 467 reactions.
Reactions are grouped by the subsystem they have in other AGORA2 strains.

- ATP [cytoplasm] + Glycylproline [periplasm] + H2O [cytoplasm] → ADP [cytoplasm] + Glycylproline [cytoplasm] + H+ [cytoplasm] + phosphate [cytoplasm]. Glycyl-L-proline transport via ABC system, periplasmatic, no gene assigned.
- Glycyl-L-tyrosine [extracellular] ⇌ Glycyl-L-tyrosine [periplasm]. Glycyl-L-tyrosine diffusion extracellular to periplasm, no gene assigned.
- ATP [cytoplasm] + Glycyl-L-tyrosine [periplasm] + H2O [cytoplasm] → ADP [cytoplasm] + Glycyl-L-tyrosine [cytoplasm] + H+ [cytoplasm] + phosphate [cytoplasm]. Glycyl-L-tyrosine transport via ABC system, periplasmatic, no gene assigned.
- Glycine [extracellular] ⇌ Glycine [periplasm]. Glycine diffusion extracellular to periplasm, no gene assigned.
- Glycine [periplasm] + H+ [periplasm] ⇌ Glycine [cytoplasm] + H+ [cytoplasm]. Glycine Reversible Transport via Proton Symport, periplasmatic, no gene assigned.
- Guanosine [extracellular] ⇌ Guanosine [periplasm]. Guanosine diffusion extracellular to periplasm, no gene assigned.
- Guanosine [periplasm] + H+ [periplasm] ⇌ Guanosine [cytoplasm] + H+ [cytoplasm]. Guanosine Transport in via Proton Symport Reversible, periplasmatic, no gene assigned.
- H2O [extracellular] ⇌ H2O [periplasm]. Water diffusion extracellular to periplasm, no gene assigned.
- H2O [periplasm] ⇌ H2O [cytoplasm]. H2O Transport via Diffusion, periplasmatic, no gene assigned.
- Hydrogen [cytoplasm] ⇌ Hydrogen [periplasm]. hydrogen transport, periplasmatic, no gene assigned.
- Hydrogen [extracellular] ⇌ Hydrogen [periplasm]. Hydrogen diffusion extracellular to periplasm, no gene assigned.
- Hexadecanoate (n-C16:0) [extracellular] ⇌ Hexadecanoate (n-C16:0) [periplasm]. Hexadecanoate (n-C16:0) diffusion extracellular to periplasm, no gene assigned.
- H+ [periplasm] + Hexadecanoate (n-C16:0) [periplasm] → H+ [cytoplasm] + Hexadecanoate (n-C16:0) [cytoplasm]. Hexadecanoate transport via proton symport, periplasmatic, no gene assigned.
- hexanesulfonate [extracellular] ⇌ hexanesulfonate [periplasm]. hexanesulfonate diffusion extracellular to periplasm, no gene assigned.
- ATP [cytoplasm] + H2O [cytoplasm] + hexanesulfonate [periplasm] → ADP [cytoplasm] + H+ [cytoplasm] + hexanesulfonate [cytoplasm] + phosphate [cytoplasm]. hexanesulfonate transport via ABC system, periplasmatic, no gene assigned.
- ATP [cytoplasm] + H2O [cytoplasm] + Hg2+ [cytoplasm] → ADP [cytoplasm] + H+ [cytoplasm] + Hg2+ [periplasm] + phosphate [cytoplasm]. Mercury (Hg+2) ABC transporter, periplasmatic, no gene assigned.
- Hg2+ [extracellular] ⇌ Hg2+ [periplasm]. Hg2+ diffusion extracellular to periplasm, no gene assigned.
- L-histidine [extracellular] ⇌ L-histidine [periplasm]. L-histidine diffusion extracellular to periplasm, no gene assigned.
- L-histidine [cytoplasm] ⇌ L-histidine [periplasm]. Transport of L-Histidine by Y+ Transporter, periplasmatic, no gene assigned.
- ATP [cytoplasm] + H2O [cytoplasm] + L-histidine [periplasm] → ADP [cytoplasm] + H+ [cytoplasm] + L-histidine [cytoplasm] + phosphate [cytoplasm]. L-histidine transport via ABC system, periplasmatic (EC 3.6.3.21), no gene assigned.
- H+ [periplasm] + L-histidine [periplasm] → H+ [cytoplasm] + L-histidine [cytoplasm]. L histidine transport in via proton symport, periplasmatic, no gene assigned.
- Hypoxanthine [extracellular] ⇌ Hypoxanthine [periplasm]. Hypoxanthine diffusion extracellular to periplasm, no gene assigned.
- Hypoxanthine [periplasm] → Hypoxanthine [cytoplasm]. Hypoxanthine transport irreversible, periplasmatic, no gene assigned.
- H+ [extracellular] ⇌ H+ [periplasm]. proton diffusion extracellular to periplasm, no gene assigned.
- L-isoleucine [extracellular] ⇌ L-isoleucine [periplasm]. L-isoleucine diffusion extracellular to periplasm, no gene assigned.
- ATP [cytoplasm] + H2O [cytoplasm] + L-isoleucine [periplasm] → ADP [cytoplasm] + H+ [cytoplasm] + L-isoleucine [cytoplasm] + phosphate [cytoplasm]. L-isoleucine transport via ABC system, periplasmatic, no gene assigned.
- H+ [periplasm] + L-isoleucine [periplasm] ⇌ H+ [cytoplasm] + L-isoleucine [cytoplasm]. L-isoleucine reversible transport via proton symport, periplasmatic, no gene assigned.
- myo-inositol [extracellular] ⇌ myo-inositol [periplasm]. myo-inositol diffusion extracellular to periplasm, no gene assigned.
- H+ [periplasm] + myo-inositol [periplasm] ⇌ H+ [cytoplasm] + myo-inositol [cytoplasm]. Transport of Inositol via Proton Symport, periplasmatic, no gene assigned.
- Inosine [extracellular] ⇌ Inosine [periplasm]. Inosine diffusion extracellular to periplasm, no gene assigned.
- H+ [periplasm] + Inosine [periplasm] ⇌ H+ [cytoplasm] + Inosine [cytoplasm]. Inosine Transport in via Proton Symport, Reversible, periplasmatic, no gene assigned.
- Isethionic acid [extracellular] ⇌ Isethionic acid [periplasm]. Isethionic acid diffusion extracellular to periplasm, no gene assigned.
- ATP [cytoplasm] + H2O [cytoplasm] + Isethionic acid [periplasm] → ADP [cytoplasm] + H+ [cytoplasm] + Isethionic acid [cytoplasm] + phosphate [cytoplasm]. isethionate transport via ABC system, periplasmatic, no gene assigned.
- Kestopentaose (4 fru, 1 glc inulin-type fructo-oligosaccharide) [extracellular] ⇌ Kestopentaose (4 fru, 1 glc inulin-type fructo-oligosaccharide) [periplasm]. Kestopentaose (4 fru, 1 glc inulin-type fructo-oligosaccharide) diffusion extracellular to periplasm, no gene assigned.
- Kestotetraose (3 fru, 1 glc inulin-type fructo-oligosaccharide) [extracellular] ⇌ Kestotetraose (3 fru, 1 glc inulin-type fructo-oligosaccharide) [periplasm]. Kestotetraose (3 fru, 1 glc inulin-type fructo-oligosaccharide) diffusion extracellular to periplasm, no gene assigned.
- Kestose (2 fru, 1 glc inulin-type fructo-oligosaccharide) [extracellular] ⇌ Kestose (2 fru, 1 glc inulin-type fructo-oligosaccharide) [periplasm]. Kestose (2 fru, 1 glc inulin-type fructo-oligosaccharide) diffusion extracellular to periplasm, no gene assigned.
- potassium [extracellular] ⇌ potassium [periplasm]. potassium diffusion extracellular to periplasm, no gene assigned.
- potassium [periplasm] ⇌ potassium [cytoplasm]. potassium transport via uniport reversible (facilitated diffusion), periplasmatic, no gene assigned.
- H+ [periplasm] + potassium [cytoplasm] → H+ [cytoplasm] + potassium [periplasm]. potassium proton antiporter irreversible, periplasmatic, no gene assigned.
- Lactulose [extracellular] ⇌ Lactulose [periplasm]. Lactulose diffusion extracellular to periplasm, no gene assigned.
- H+ [periplasm] + Lactulose [periplasm] ⇌ H+ [cytoplasm] + Lactulose [cytoplasm]. Lactulose transport via proton symport, periplasmatic, no gene assigned.
- D-lactate [extracellular] ⇌ D-lactate [periplasm]. D-lactate diffusion extracellular to periplasm, no gene assigned.
- H+ [periplasm] + D-lactate [periplasm] ⇌ H+ [cytoplasm] + D-lactate [cytoplasm]. D-Lactate Transport via Proton Symport, periplasmatic, no gene assigned.
- L-lactate [extracellular] ⇌ L-lactate [periplasm]. L-lactate diffusion extracellular to periplasm, no gene assigned.
- H+ [periplasm] + L-lactate [periplasm] ⇌ H+ [cytoplasm] + L-lactate [cytoplasm]. L-Lactate Reversible Transport via Proton Symport, periplasmatic, no gene assigned.
- Lactose [extracellular] ⇌ Lactose [periplasm]. Lactose diffusion extracellular to periplasm, no gene assigned.
- ATP [cytoplasm] + H2O [cytoplasm] + Lactose [periplasm] → ADP [cytoplasm] + H+ [cytoplasm] + Lactose [cytoplasm] + phosphate [cytoplasm]. lactose transport via ABC system (import), periplasmatic, no gene assigned.
- H+ [periplasm] + Lactose [periplasm] ⇌ H+ [cytoplasm] + Lactose [cytoplasm]. Lactose transport via proton symport, periplasmatic, no gene assigned.
- L-cysteate(1-) [extracellular] ⇌ L-cysteate(1-) [periplasm]. L-cysteate(1-) diffusion extracellular to periplasm, no gene assigned.
- L-cysteate(1-) [periplasm] + ATP [cytoplasm] + H2O [cytoplasm] → L-cysteate(1-) [cytoplasm] + ADP [cytoplasm] + H+ [cytoplasm] + phosphate [cytoplasm]. L-cysteate transport via ABC system, periplasmatic, no gene assigned.
- L-leucine [extracellular] ⇌ L-leucine [periplasm]. L-leucine diffusion extracellular to periplasm, no gene assigned.
- ATP [cytoplasm] + H2O [cytoplasm] + L-leucine [periplasm] → ADP [cytoplasm] + H+ [cytoplasm] + L-leucine [cytoplasm] + phosphate [cytoplasm]. L-leucine transport via ABC system, periplasmatic, no gene assigned.
- H+ [periplasm] + L-leucine [periplasm] ⇌ H+ [cytoplasm] + L-leucine [cytoplasm]. L-leucine reversible transport via proton symport, periplasmatic, no gene assigned.
- Glycodeoxycholic Acid [extracellular] ⇌ Glycodeoxycholic Acid [periplasm]. Glycodeoxycholic Acid diffusion extracellular to periplasm, no gene assigned.
- Maltohexaose [extracellular] ⇌ Maltohexaose [periplasm]. Maltohexaose diffusion extracellular to periplasm, no gene assigned.
- ATP [cytoplasm] + H2O [cytoplasm] + Maltohexaose [periplasm] → ADP [cytoplasm] + H+ [cytoplasm] + Maltohexaose [cytoplasm] + phosphate [cytoplasm]. maltohexaose transport via ABC system, periplasmatic, no gene assigned.
- maltotriose [extracellular] ⇌ maltotriose [periplasm]. maltotriose diffusion extracellular to periplasm, no gene assigned.
- ATP [cytoplasm] + H2O [cytoplasm] + maltotriose [periplasm] → ADP [cytoplasm] + H+ [cytoplasm] + maltotriose [cytoplasm] + phosphate [cytoplasm]. Maltotriose transport via ABC system, periplasmatic (EC 3.6.3), no gene assigned.
- Maltose [extracellular] ⇌ Maltose [periplasm]. Maltose diffusion extracellular to periplasm, no gene assigned.
- ATP [cytoplasm] + H2O [cytoplasm] + Maltose [periplasm] → ADP [cytoplasm] + H+ [cytoplasm] + Maltose [cytoplasm] + phosphate [cytoplasm]. maltose transport via ABC system, periplasmatic (EC 3.6.3.19), no gene assigned.
- Maltose [periplasm] + Phosphoenolpyruvate [cytoplasm] → Maltose 6-phosphate [cytoplasm] + Pyruvate [cytoplasm]. maltose transport via PEP:Pyr PTS, periplasmatic, no gene assigned.
- L-malate [extracellular] ⇌ L-malate [periplasm]. (S)-malate(2-) diffusion extracellular to periplasm, no gene assigned.
- L-malate [periplasm] + Sodium [periplasm] ⇌ L-malate [cytoplasm] + Sodium [cytoplasm]. na1[c]/malate symporter, periplasmatic, no gene assigned.
- H+ [periplasm] + L-malate [periplasm] ⇌ H+ [cytoplasm] + L-malate [cytoplasm]. L-malate reversible transport via proton symport, periplasmatic, no gene assigned.
- 2 H+ [periplasm] + L-malate [periplasm] → 2 H+ [cytoplasm] + L-malate [cytoplasm]. Malate transport via proton symport (2 H), periplasmatic, no gene assigned.
- D-Mannose 6-phosphate [extracellular] ⇌ D-Mannose 6-phosphate [periplasm]. D-Mannose 6-phosphate diffusion extracellular to periplasm, no gene assigned.
- D-Mannose 6-phosphate [periplasm] + 2 phosphate [cytoplasm] → D-Mannose 6-phosphate [cytoplasm] + 2 phosphate [periplasm]. Mannose-6-phosphate transport via phosphate antiport, periplasmatic, no gene assigned.
- mannotriose (beta-1,4) [extracellular] ⇌ mannotriose (beta-1,4) [periplasm]. mannotriose (beta-1,4) diffusion extracellular to periplasm, no gene assigned.
- ATP [cytoplasm] + H2O [cytoplasm] + mannotriose (beta-1,4) [periplasm] → ADP [cytoplasm] + H+ [cytoplasm] + mannotriose (beta-1,4) [cytoplasm] + phosphate [cytoplasm]. mannotriose transport via ABC transporter, periplasmatic, no gene assigned.
- D-Mannose [extracellular] ⇌ D-Mannose [periplasm]. D-Mannose diffusion extracellular to periplasm, no gene assigned.
- ATP [cytoplasm] + H2O [cytoplasm] + D-Mannose [periplasm] → ADP [cytoplasm] + H+ [cytoplasm] + D-Mannose [cytoplasm] + phosphate [cytoplasm]. mannose transport via ABC transporter, periplasmatic, no gene assigned.
- D-Mannose [periplasm] + Phosphoenolpyruvate [cytoplasm] → D-Mannose 6-phosphate [cytoplasm] + Pyruvate [cytoplasm]. D-mannose transport via PEP:Pyr PTS, periplasmatic, no gene assigned.
- Melibiose [extracellular] ⇌ Melibiose [periplasm]. Melibiose diffusion extracellular to periplasm, no gene assigned.
- ATP [cytoplasm] + H2O [cytoplasm] + Melibiose [periplasm] → ADP [cytoplasm] + H+ [cytoplasm] + Melibiose [cytoplasm] + phosphate [cytoplasm]. melibiose transport via ABC system (import), periplasmatic, no gene assigned.
- methanol [extracellular] ⇌ methanol [periplasm]. methanol diffusion extracellular to periplasm, no gene assigned.
- methanol [periplasm] ⇌ methanol [cytoplasm]. Methanol Diffusion, periplasmatic, no gene assigned.
- L-methionyl-L-alanine [extracellular] ⇌ L-methionyl-L-alanine [periplasm]. L-methionyl-L-alanine diffusion extracellular to periplasm, no gene assigned.
- ATP [cytoplasm] + H2O [cytoplasm] + L-methionyl-L-alanine [periplasm] → ADP [cytoplasm] + H+ [cytoplasm] + L-methionyl-L-alanine [cytoplasm] + phosphate [cytoplasm]. L-methionyl-L-alanine transport via ABC system, periplasmatic, no gene assigned.
- L-methionine-R-sulfoxide [extracellular] ⇌ L-methionine-R-sulfoxide [periplasm]. L-methionine-R-sulfoxide diffusion extracellular to periplasm, no gene assigned.
- ATP [cytoplasm] + H2O [cytoplasm] + L-methionine-R-sulfoxide [periplasm] → ADP [cytoplasm] + H+ [cytoplasm] + L-methionine-R-sulfoxide [cytoplasm] + phosphate [cytoplasm]. L-methionine R-oxide transport via ABC system, periplasmatic, no gene assigned.
- L-Methionine Sulfoxide [extracellular] ⇌ L-Methionine Sulfoxide [periplasm]. L-Methionine Sulfoxide diffusion extracellular to periplasm, no gene assigned.
- ATP [cytoplasm] + H2O [cytoplasm] + L-Methionine Sulfoxide [periplasm] → ADP [cytoplasm] + H+ [cytoplasm] + L-Methionine Sulfoxide [cytoplasm] + phosphate [cytoplasm]. L-methionine S-oxide transport via ABC system, periplasmatic, no gene assigned.
- D-Methionine [extracellular] ⇌ D-Methionine [periplasm]. D-Methionine diffusion extracellular to periplasm, no gene assigned.
- ATP [cytoplasm] + H2O [cytoplasm] + D-Methionine [periplasm] → ADP [cytoplasm] + H+ [cytoplasm] + D-Methionine [cytoplasm] + phosphate [cytoplasm]. D-methionine transport via ABC system, periplasmatic, no gene assigned.
- L-methionine [extracellular] ⇌ L-methionine [periplasm]. L-methionine diffusion extracellular to periplasm, no gene assigned.
- ATP [cytoplasm] + H2O [cytoplasm] + L-methionine [periplasm] → ADP [cytoplasm] + H+ [cytoplasm] + L-methionine [cytoplasm] + phosphate [cytoplasm]. L-methionine transport via ABC system, periplasmatic, no gene assigned.
- magnesium [extracellular] ⇌ magnesium [periplasm]. magnesium diffusion extracellular to periplasm, no gene assigned.
- ATP [cytoplasm] + H2O [cytoplasm] + magnesium [periplasm] → ADP [cytoplasm] + H+ [cytoplasm] + magnesium [cytoplasm] + phosphate [cytoplasm]. magnesium transport via ABC system, periplasmatic, no gene assigned.
- magnesium [cytoplasm] ⇌ magnesium [periplasm]. magnesium transport in/out via permease (no H+), periplasmatic, no gene assigned.
- Menaquinone 8 [cytoplasm] ⇌ Menaquinone 8 [periplasm]. Menaquinone Secretion/ Uptake (Menaquinone 8), periplasmatic, no gene assigned.
- Menaquinone 8 [extracellular] ⇌ Menaquinone 8 [periplasm]. Menaquinone 8 diffusion extracellular to periplasm, no gene assigned.
- methylammonium [cytoplasm] ⇌ methylammonium [periplasm]. Facilitated Diffusion via Aquaporin into Extracellular Space, periplasmatic, no gene assigned.
- methylammonium [extracellular] ⇌ methylammonium [periplasm]. methylammonium diffusion extracellular to periplasm, no gene assigned.
- Mn2+ [extracellular] ⇌ Mn2+ [periplasm]. Mn2+ diffusion extracellular to periplasm, no gene assigned.
- ATP [cytoplasm] + H2O [cytoplasm] + Mn2+ [periplasm] → ADP [cytoplasm] + H+ [cytoplasm] + Mn2+ [cytoplasm] + phosphate [cytoplasm]. manganese transport via ABC system, periplasmatic, no gene assigned.
- H+ [periplasm] + Mn2+ [periplasm] → H+ [cytoplasm] + Mn2+ [cytoplasm]. manganese transport in via proton symport, periplasmatic, no gene assigned.
- D-Mannitol [extracellular] ⇌ D-Mannitol [periplasm]. D-Mannitol diffusion extracellular to periplasm, no gene assigned.
- D-Mannitol [periplasm] + Phosphoenolpyruvate [cytoplasm] → D-Mannitol 1-phosphate [cytoplasm] + Pyruvate [cytoplasm]. mannitol transport via PEP:Pyr PTS, periplasmatic, no gene assigned.
- 3-(n-Morpholino)Propanesulfonic Acid [extracellular] ⇌ 3-(n-Morpholino)Propanesulfonic Acid [periplasm]. 3-(n-Morpholino)Propanesulfonic Acid diffusion extracellular to periplasm, no gene assigned.
- ATP [cytoplasm] + H2O [cytoplasm] + 3-(n-Morpholino)Propanesulfonic Acid [periplasm] → ADP [cytoplasm] + H+ [cytoplasm] + 3-(n-Morpholino)Propanesulfonic Acid [cytoplasm] + phosphate [cytoplasm]. MOPS transport via ABC system, periplasmatic, no gene assigned.
- methanesulfonate [extracellular] ⇌ methanesulfonate [periplasm]. methanesulfonate diffusion extracellular to periplasm, no gene assigned.
- ATP [cytoplasm] + H2O [cytoplasm] + methanesulfonate [periplasm] → ADP [cytoplasm] + H+ [cytoplasm] + methanesulfonate [cytoplasm] + phosphate [cytoplasm]. methanesulfonate transport via ABC system (periplasm), periplasmatic, no gene assigned.
- Sodium [extracellular] ⇌ Sodium [periplasm]. Sodium diffusion extracellular to periplasm, no gene assigned.
- H+ [cytoplasm] + Nicotinate [cytoplasm] ⇌ H+ [periplasm] + Nicotinate [periplasm]. Nicotinic acid transport by proton symport reversible, periplasmatic, no gene assigned.
- Nicotinate [extracellular] ⇌ Nicotinate [periplasm]. Nicotinate diffusion extracellular to periplasm, no gene assigned.
- H+ [periplasm] + Sodium [cytoplasm] → H+ [cytoplasm] + Sodium [periplasm]. sodium transport out via proton antiport, periplasmatic, no gene assigned.
- H+ [cytoplasm] + Nicotinamide [cytoplasm] ⇌ H+ [periplasm] + Nicotinamide [periplasm]. Nicotinamide transport by proton symport reversible, periplasmatic, no gene assigned.
- Nicotinamide [extracellular] ⇌ Nicotinamide [periplasm]. Nicotinamide diffusion extracellular to periplasm, no gene assigned.
- Nitrosochloramphenicol [extracellular] ⇌ Nitrosochloramphenicol [periplasm]. Nitrosochloramphenicol diffusion extracellular to periplasm, no gene assigned.
- Ammonium [periplasm] ⇌ Ammonium [cytoplasm]. Transport of Ammonium ion, periplasmatic, no gene assigned.
- Ammonium [extracellular] ⇌ Ammonium [periplasm]. Ammonium diffusion extracellular to periplasm, no gene assigned.
- nickel [extracellular] ⇌ nickel [periplasm]. nickel diffusion extracellular to periplasm, no gene assigned.
- ATP [cytoplasm] + H2O [cytoplasm] + nickel [periplasm] → ADP [cytoplasm] + H+ [cytoplasm] + nickel [cytoplasm] + phosphate [cytoplasm]. nickel transport via ABC system, periplasmatic, no gene assigned.
- NMN [extracellular] ⇌ NMN [periplasm]. NMN diffusion extracellular to periplasm, no gene assigned.
- NMN [periplasm] → NMN [cytoplasm]. NMN permease, periplasmatic, no gene assigned.
- Nitrite [extracellular] ⇌ Nitrite [periplasm]. Nitrite diffusion extracellular to periplasm, no gene assigned.
- H+ [periplasm] + Nitrite [periplasm] ⇌ H+ [cytoplasm] + Nitrite [cytoplasm]. nitrite transport in via proton symport, reversible, periplasmatic, no gene assigned.
- Nitrite [cytoplasm] + Nitrate [periplasm] → Nitrite [periplasm] + Nitrate [cytoplasm]. nitrate transport in via nitrite antiport, periplasmatic, no gene assigned.
- Nitrate [extracellular] ⇌ Nitrate [periplasm]. Nitrate diffusion extracellular to periplasm, no gene assigned.
- ATP [cytoplasm] + H2O [cytoplasm] + Nitrate [periplasm] → ADP [cytoplasm] + H+ [cytoplasm] + Nitrate [cytoplasm] + phosphate [cytoplasm]. nitrate transport via ABC system, periplasmatic (EC 3.6.3.26), no gene assigned.
- H+ [periplasm] + Nitrate [periplasm] → H+ [cytoplasm] + Nitrate [cytoplasm]. nitrate transport in via proton symport, periplasmatic, no gene assigned.
- Nitrazepam, Benzalin, Neozepam [extracellular] ⇌ Nitrazepam, Benzalin, Neozepam [periplasm]. Nitrazepam, Benzalin, Neozepam diffusion extracellular to periplasm, no gene assigned.
- O2 [periplasm] → O2 [cytoplasm]. O2 transport in via diffusion, periplasmatic, no gene assigned.
- O2 [extracellular] ⇌ O2 [periplasm]. O2 diffusion extracellular to periplasm, no gene assigned.
- octadecanoate (n-C18:0) [extracellular] ⇌ octadecanoate (n-C18:0) [periplasm]. octadecanoate (n-C18:0) diffusion extracellular to periplasm, no gene assigned.
- H+ [periplasm] + octadecanoate (n-C18:0) [periplasm] → H+ [cytoplasm] + octadecanoate (n-C18:0) [cytoplasm]. Octadecanoate transport via proton symport, periplasmatic, no gene assigned.
- Lead [extracellular] ⇌ Lead [periplasm]. Lead diffusion extracellular to periplasm, no gene assigned.
- ATP [cytoplasm] + H2O [cytoplasm] + Lead [cytoplasm] → ADP [cytoplasm] + H+ [cytoplasm] + Lead [periplasm] + phosphate [cytoplasm]. Lead (Pb+2) ABC transporter, periplasmatic, no gene assigned.
- p-Cresol [extracellular] ⇌ p-Cresol [periplasm]. p-Cresol diffusion extracellular to periplasm, no gene assigned.
- H+ [periplasm] + p-Cresol [periplasm] ⇌ H+ [cytoplasm] + p-Cresol [cytoplasm]. p-cresol transport via proton symport, periplasmatic, no gene assigned.
- Protoheme [extracellular] ⇌ Protoheme [periplasm]. Protoheme diffusion extracellular to periplasm, no gene assigned.
- ATP [cytoplasm] + H2O [cytoplasm] + Protoheme [periplasm] → ADP [cytoplasm] + H+ [cytoplasm] + Protoheme [cytoplasm] + phosphate [cytoplasm]. Heme transport via ABC system, periplasmatic, no gene assigned.
- L-phenylalanine [extracellular] ⇌ L-phenylalanine [periplasm]. L-phenylalanine diffusion extracellular to periplasm, no gene assigned.
- H+ [periplasm] + L-phenylalanine [periplasm] → H+ [cytoplasm] + L-phenylalanine [cytoplasm]. L-phenylalanine transport via proton symport, periplasmatic, no gene assigned.
- L-phenylalanine [periplasm] ⇌ L-phenylalanine [cytoplasm]. Transport of L-Phenylalanine  via Diffusion, periplasmatic, no gene assigned.
- Pimelate [extracellular] ⇌ Pimelate [periplasm]. Pimelate diffusion extracellular to periplasm, no gene assigned.
- Pimelate [periplasm] ⇌ Pimelate [cytoplasm]. pimelate transport via diffusion, reversible, periplasmatic, no gene assigned.
- ATP [cytoplasm] + H2O [cytoplasm] + phosphate [periplasm] → ADP [cytoplasm] + H+ [cytoplasm] + 2 phosphate [cytoplasm]. phosphate transport via ABC system, periplasmatic, no gene assigned.
- H+ [periplasm] + phosphate [periplasm] ⇌ H+ [cytoplasm] + phosphate [cytoplasm]. Transport of Orthophosphate, periplasmatic, no gene assigned.
- phosphate [extracellular] ⇌ phosphate [periplasm]. hydrogenphosphate diffusion extracellular to periplasm, no gene assigned.
- (R)-Pantothenate [extracellular] ⇌ (R)-Pantothenate [periplasm]. (R)-Pantothenate diffusion extracellular to periplasm, no gene assigned.
- Sodium [periplasm] + (R)-Pantothenate [periplasm] → Sodium [cytoplasm] + (R)-Pantothenate [cytoplasm]. Pantothenate sodium symporter, periplasmatic, no gene assigned.
- Diphosphate [cytoplasm] → Diphosphate [periplasm]. Diphosphate exporter, periplasmatic, no gene assigned.
- Diphosphate [extracellular] ⇌ Diphosphate [periplasm]. Diphosphate diffusion extracellular to periplasm, no gene assigned.
- Phenylpropanoate [extracellular] ⇌ Phenylpropanoate [periplasm]. Phenylpropanoate diffusion extracellular to periplasm, no gene assigned.
- H+ [periplasm] + Phenylpropanoate [periplasm] ⇌ H+ [cytoplasm] + Phenylpropanoate [cytoplasm]. 3-phenylpropionate transport via proton symport, reversible, periplasmatic, no gene assigned.
- L-proline [extracellular] ⇌ L-proline [periplasm]. L-proline diffusion extracellular to periplasm, no gene assigned.
- L-proline [periplasm] ⇌ L-proline [cytoplasm]. Transport of Proline via Pat4, periplasmatic, no gene assigned.
- ATP [cytoplasm] + H2O [cytoplasm] + L-proline [periplasm] → ADP [cytoplasm] + H+ [cytoplasm] + phosphate [cytoplasm] + L-proline [cytoplasm]. L-proline transport via ABC system, periplasmatic, no gene assigned.
- H+ [periplasm] + L-proline [periplasm] → H+ [cytoplasm] + L-proline [cytoplasm]. L proline transport in via proton symport, periplasmatic, no gene assigned.
- Putrescine [extracellular] ⇌ Putrescine [periplasm]. Putrescine diffusion extracellular to periplasm, no gene assigned.
- ATP [cytoplasm] + H2O [cytoplasm] + Putrescine [periplasm] → ADP [cytoplasm] + H+ [cytoplasm] + phosphate [cytoplasm] + Putrescine [cytoplasm]. Putrescine-ABC transport, periplasmatic (EC 3.6.3.31), no gene assigned.
- R406 [extracellular] ⇌ R406 [periplasm]. R406 diffusion extracellular to periplasm, no gene assigned.
- R788 (Fostamatinib) [extracellular] ⇌ R788 (Fostamatinib) [periplasm]. R788 (Fostamatinib) diffusion extracellular to periplasm, no gene assigned.
- Raffinose [extracellular] ⇌ Raffinose [periplasm]. Raffinose diffusion extracellular to periplasm, no gene assigned.
- ATP [cytoplasm] + H2O [cytoplasm] + Raffinose [periplasm] → ADP [cytoplasm] + H+ [cytoplasm] + phosphate [cytoplasm] + Raffinose [cytoplasm]. raffinose transport via ABC system (import), periplasmatic, no gene assigned.
- Riboflavin [extracellular] ⇌ Riboflavin [periplasm]. Riboflavin diffusion extracellular to periplasm, no gene assigned.
- H+ [periplasm] + Riboflavin [periplasm] ⇌ H+ [cytoplasm] + Riboflavin [cytoplasm]. riboflavin transport in via proton symport reversible, periplasmatic, no gene assigned.
- D-ribose [extracellular] ⇌ D-ribose [periplasm]. D-ribose diffusion extracellular to periplasm, no gene assigned.
- ATP [cytoplasm] + H2O [cytoplasm] + D-ribose [periplasm] → ADP [cytoplasm] + H+ [cytoplasm] + phosphate [cytoplasm] + D-ribose [cytoplasm]. D-ribose transport via ABC system, periplasmatic (EC 3.6.3.17), no gene assigned.
- ATP [cytoplasm] + H2O [cytoplasm] + D-ribose [cytoplasm] → ADP [cytoplasm] + H+ [cytoplasm] + phosphate [cytoplasm] + D-ribose [periplasm]. D-ribose transport out via ABC system, periplasmatic, no gene assigned.
- L-Rhamnose [extracellular] ⇌ L-Rhamnose [periplasm]. L-Rhamnose diffusion extracellular to periplasm, no gene assigned.
- H+ [periplasm] + L-Rhamnose [periplasm] ⇌ H+ [cytoplasm] + L-Rhamnose [cytoplasm]. L-rhamnose transport via proton symport, periplasmatic, no gene assigned.
- Salicin [extracellular] ⇌ Salicin [periplasm]. Salicin diffusion extracellular to periplasm, no gene assigned.
- Phosphoenolpyruvate [cytoplasm] + Salicin [periplasm] → Pyruvate [cytoplasm] + Salicin 6-phosphate [cytoplasm]. salicin transport via PEP:Pyr PTS, periplasmatic, no gene assigned.
- D-glucitol [extracellular] ⇌ D-glucitol [periplasm]. D-glucitol diffusion extracellular to periplasm, no gene assigned.
- Phosphoenolpyruvate [cytoplasm] + D-glucitol [periplasm] → Pyruvate [cytoplasm] + D-Sorbitol 6-phosphate [cytoplasm]. D sorbitol transport via PEPPyr PTS, periplasmatic, no gene assigned.
- L-serine [extracellular] ⇌ L-serine [periplasm]. L-serine diffusion extracellular to periplasm, no gene assigned.
- H+ [periplasm] + L-serine [periplasm] → H+ [cytoplasm] + L-serine [cytoplasm]. Major Facilitator (Mfs) Tcdb:2.A.18.8.1, periplasmatic, no gene assigned.
- L-serine [periplasm] ⇌ L-serine [cytoplasm]. Major Facilitator (Mfs) Tcdb:2.A.1.44.1, periplasmatic, no gene assigned.
- Siroheme [extracellular] ⇌ Siroheme [periplasm]. Siroheme diffusion extracellular to periplasm, no gene assigned.
- ATP [cytoplasm] + H2O [cytoplasm] + Siroheme [periplasm] → ADP [cytoplasm] + H+ [cytoplasm] + phosphate [cytoplasm] + Siroheme [cytoplasm]. Siroheme transport via ABC system, periplasmatic, no gene assigned.
- sulfate [extracellular] ⇌ sulfate [periplasm]. sulfate diffusion extracellular to periplasm, no gene assigned.
- H+ [periplasm] + sulfate [periplasm] ⇌ H+ [cytoplasm] + sulfate [cytoplasm]. sulfate transport in via proton symport, periplasmatic, no gene assigned.
- ATP [cytoplasm] + H2O [cytoplasm] + sulfate [periplasm] → ADP [cytoplasm] + H+ [cytoplasm] + phosphate [cytoplasm] + sulfate [cytoplasm]. sulfate transport via ABC system, periplasmatic (EC 3.6.3.25), no gene assigned.
- Spermidine [extracellular] ⇌ Spermidine [periplasm]. Spermidine diffusion extracellular to periplasm, no gene assigned.
- ATP [cytoplasm] + H2O [cytoplasm] + Spermidine [periplasm] → ADP [cytoplasm] + H+ [cytoplasm] + phosphate [cytoplasm] + Spermidine [cytoplasm]. spermidine transport via ABC system, periplasmatic (EC 3.6.3.31), no gene assigned.
- L-Sorbose [extracellular] ⇌ L-Sorbose [periplasm]. L-Sorbose diffusion extracellular to periplasm, no gene assigned.
- ATP [cytoplasm] + H2O [cytoplasm] + L-Sorbose [periplasm] → ADP [cytoplasm] + H+ [cytoplasm] + phosphate [cytoplasm] + L-Sorbose [cytoplasm]. L-sorbose transport via ABC system, periplasmatic, no gene assigned.
- Stachyose [extracellular] ⇌ Stachyose [periplasm]. Stachyose diffusion extracellular to periplasm, no gene assigned.
- ATP [cytoplasm] + H2O [cytoplasm] + Stachyose [periplasm] → ADP [cytoplasm] + H+ [cytoplasm] + phosphate [cytoplasm] + Stachyose [cytoplasm]. stachyose transport via ABC system (import), periplasmatic, no gene assigned.
- Succinate [extracellular] ⇌ Succinate [periplasm]. Succinate diffusion extracellular to periplasm, no gene assigned.
- 2 H+ [periplasm] + Succinate [periplasm] → 2 H+ [cytoplasm] + Succinate [cytoplasm]. succinate transport via proton symport (2 H), periplasmatic, no gene assigned.
- Succinate [cytoplasm] ⇌ Succinate [periplasm]. Succinate transport via diffusion, periplasmatic, no gene assigned.
- 3 H+ [periplasm] + Succinate [periplasm] → 3 H+ [cytoplasm] + Succinate [cytoplasm]. Succintate transport via proton symport (3 H), periplasmatic, no gene assigned.
- Sucrose [extracellular] ⇌ Sucrose [periplasm]. Sucrose diffusion extracellular to periplasm, no gene assigned.
- Phosphoenolpyruvate [cytoplasm] + Sucrose [periplasm] → Pyruvate [cytoplasm] + Sucrose 6-phosphate [cytoplasm]. sucrose transport via PEP:Pyr PTS, periplasmatic, no gene assigned.
- sulfoacetate [extracellular] ⇌ sulfoacetate [periplasm]. sulfoacetate diffusion extracellular to periplasm, no gene assigned.
- ATP [cytoplasm] + H2O [cytoplasm] + sulfoacetate [periplasm] → ADP [cytoplasm] + H+ [cytoplasm] + phosphate [cytoplasm] + sulfoacetate [cytoplasm]. sulfoacetate transport via ABC system, periplasmatic, no gene assigned.
- Taurine [extracellular] ⇌ Taurine [periplasm]. Taurine diffusion extracellular to periplasm, no gene assigned.
- ATP [cytoplasm] + H2O [cytoplasm] + Taurine [periplasm] → ADP [cytoplasm] + H+ [cytoplasm] + phosphate [cytoplasm] + Taurine [cytoplasm]. taurine transport via ABC system, periplasmatic (EC 3.6.3.36), no gene assigned.
- taurocholate [extracellular] ⇌ taurocholate [periplasm]. Taurocholate diffusion extracellular to periplasm, no gene assigned.
- taurochenodeoxycholate [extracellular] ⇌ taurochenodeoxycholate [periplasm]. taurochenodeoxycholate diffusion extracellular to periplasm, no gene assigned.
- Taurodeoxycholic acid [extracellular] ⇌ Taurodeoxycholic acid [periplasm]. Taurodeoxycholic acid diffusion extracellular to periplasm, no gene assigned.
- Thiamin [extracellular] ⇌ Thiamin [periplasm]. Thiamin diffusion extracellular to periplasm, no gene assigned.
- ATP [cytoplasm] + H2O [cytoplasm] + Thiamin [periplasm] → ADP [cytoplasm] + H+ [cytoplasm] + phosphate [cytoplasm] + Thiamin [cytoplasm]. thiamine transport via ABC system, periplasmatic, no gene assigned.
- H+ [cytoplasm] + Thiamin [periplasm] ⇌ H+ [periplasm] + Thiamin [cytoplasm]. Thiamine Transport in via Proton Antiport, periplasmatic, no gene assigned.
- L-threonine [extracellular] ⇌ L-threonine [periplasm]. L-threonine diffusion extracellular to periplasm, no gene assigned.
- H+ [periplasm] + L-threonine [periplasm] ⇌ H+ [cytoplasm] + L-threonine [cytoplasm]. L-threonine reversible transport via proton symport, periplasmatic, no gene assigned.
- Thymidine [extracellular] ⇌ Thymidine [periplasm]. Thymidine diffusion extracellular to periplasm, no gene assigned.
- H+ [periplasm] + Thymidine [periplasm] ⇌ H+ [cytoplasm] + Thymidine [cytoplasm]. Thymidine Transport in via Proton Symport Reversible, periplasmatic, no gene assigned.
- Trimethylamine N-oxide [extracellular] ⇌ Trimethylamine N-oxide [periplasm]. Trimethylamine N-oxide diffusion extracellular to periplasm, no gene assigned.
- trimethylamine [extracellular] ⇌ trimethylamine [periplasm]. trimethylamine diffusion extracellular to periplasm, no gene assigned.
- H+ [periplasm] + trimethylamine [periplasm] ⇌ H+ [cytoplasm] + trimethylamine [cytoplasm]. Trimethylamine transport via proton symport, reversible, periplasmatic, no gene assigned.
- Trehalose [extracellular] ⇌ Trehalose [periplasm]. Trehalose diffusion extracellular to periplasm, no gene assigned.
- Phosphoenolpyruvate [cytoplasm] + Trehalose [periplasm] → Pyruvate [cytoplasm] + alpha,alpha-Trehalose 6-phosphate [cytoplasm]. trehalose transport via PEP:Pyr PTS, periplasmatic (EC 2.7.1.69), no gene assigned.
- L-tryptophan [extracellular] ⇌ L-tryptophan [periplasm]. L-tryptophan diffusion extracellular to periplasm, no gene assigned.
- H+ [periplasm] + L-tryptophan [periplasm] ⇌ H+ [cytoplasm] + L-tryptophan [cytoplasm]. L-tryptophan reversible transport via proton symport, periplasmatic, no gene assigned.
- thiosulfate(2-) [extracellular] ⇌ thiosulfate(2-) [periplasm]. thiosulfate(2-) diffusion extracellular to periplasm, no gene assigned.
- ATP [cytoplasm] + H2O [cytoplasm] + thiosulfate(2-) [periplasm] → ADP [cytoplasm] + H+ [cytoplasm] + phosphate [cytoplasm] + thiosulfate(2-) [cytoplasm]. thiosulfate transport via ABC system, periplasmatic (EC 3.6.3.25), no gene assigned.
- tetradecanoate (n-C14:0) [extracellular] ⇌ tetradecanoate (n-C14:0) [periplasm]. tetradecanoate (n-C14:0) diffusion extracellular to periplasm, no gene assigned.
- H+ [periplasm] + tetradecanoate (n-C14:0) [periplasm] → H+ [cytoplasm] + tetradecanoate (n-C14:0) [cytoplasm]. Tetradecanoate transport via proton symport, periplasmatic, no gene assigned.
- Tyramine [extracellular] ⇌ Tyramine [periplasm]. tyraminium diffusion extracellular to periplasm, no gene assigned.
- H+ [periplasm] + Tyramine [periplasm] ⇌ H+ [cytoplasm] + Tyramine [cytoplasm]. Tyramine transport in via proton symport reversible, periplasmatic, no gene assigned.
- L-tyrosine [extracellular] ⇌ L-tyrosine [periplasm]. L-tyrosine diffusion extracellular to periplasm, no gene assigned.
- H+ [periplasm] + L-tyrosine [periplasm] ⇌ H+ [cytoplasm] + L-tyrosine [cytoplasm]. L-tyrosine reversible transport via proton symport, periplasmatic, no gene assigned.
- uracil [extracellular] ⇌ uracil [periplasm]. uracil diffusion extracellular to periplasm, no gene assigned.
- H+ [periplasm] + uracil [periplasm] → H+ [cytoplasm] + uracil [cytoplasm]. uracil transport in via proton symport, periplasmatic, no gene assigned.
- Urea [extracellular] ⇌ Urea [periplasm]. Urea diffusion extracellular to periplasm, no gene assigned.
- Urea [periplasm] ⇌ Urea [cytoplasm]. Urea Transport via Facilitate Diffusion, periplasmatic, no gene assigned.
- Uridine [extracellular] ⇌ Uridine [periplasm]. Uridine diffusion extracellular to periplasm, no gene assigned.
- H+ [periplasm] + Uridine [periplasm] ⇌ H+ [cytoplasm] + Uridine [cytoplasm]. Uridine Transport in via Proton Symport Reversible, periplasmatic, no gene assigned.
- L-valine [extracellular] ⇌ L-valine [periplasm]. L-valine diffusion extracellular to periplasm, no gene assigned.
- ATP [cytoplasm] + H2O [cytoplasm] + L-valine [periplasm] → ADP [cytoplasm] + H+ [cytoplasm] + phosphate [cytoplasm] + L-valine [cytoplasm]. L-valine transport via ABC system, periplasmatic, no gene assigned.
- H+ [periplasm] + L-valine [periplasm] ⇌ H+ [cytoplasm] + L-valine [cytoplasm]. L-valine reversible transport via proton symport, periplasmatic, no gene assigned.
- Xanthine [extracellular] ⇌ Xanthine [periplasm]. Xanthine diffusion extracellular to periplasm, no gene assigned.
- H+ [periplasm] + Xanthine [periplasm] → H+ [cytoplasm] + Xanthine [cytoplasm]. xanthine transport in via proton symport, periplasmatic, no gene assigned.
- Xylooligosaccharide, xylotetraose [extracellular] ⇌ Xylooligosaccharide, xylotetraose [periplasm]. Xylooligosaccharide, xylotetraose diffusion extracellular to periplasm, no gene assigned.
- ATP [cytoplasm] + H2O [cytoplasm] + Xylooligosaccharide, xylotetraose [periplasm] → ADP [cytoplasm] + H+ [cytoplasm] + phosphate [cytoplasm] + Xylooligosaccharide, xylotetraose [cytoplasm]. Xylotetraose transport via ABC system, periplasmatic, no gene assigned.
- aldehydo-D-xylose [extracellular] ⇌ aldehydo-D-xylose [periplasm]. aldehydo-D-xylose diffusion extracellular to periplasm, no gene assigned.
- ATP [cytoplasm] + H2O [cytoplasm] + aldehydo-D-xylose [periplasm] → ADP [cytoplasm] + H+ [cytoplasm] + phosphate [cytoplasm] + aldehydo-D-xylose [cytoplasm]. D-xylose transport via ABC system, periplasmatic, no gene assigned.
- aldehydo-D-xylose [periplasm] ⇌ aldehydo-D-xylose [cytoplasm]. D-Xylose Reversible Transport, periplasmatic, no gene assigned.
- Zinc [extracellular] ⇌ Zinc [periplasm]. Zinc diffusion extracellular to periplasm, no gene assigned.
- ATP [cytoplasm] + H2O [cytoplasm] + Zinc [periplasm] → ADP [cytoplasm] + H+ [cytoplasm] + phosphate [cytoplasm] + Zinc [cytoplasm]. zinc transport via ABC system, periplasmatic (EC 3.6.3.5), no gene assigned.